Pyruvate metabolism in Saccharomyces cerevisiae S288C
Subsystem of The Consensus Genome-Scale Metabolic Model of Yeast (SystemsBioinformatics/pub-data), a genome-scale metabolic model of Saccharomyces cerevisiae S288C. It holds 50 reactions and 47 genes.

1. (S)-lactate:ferricytochrome-c 2-oxidoreductase, EC 1.1.2.3
   (S)-lactate [cytoplasm] + 2 ferricytochrome c [mitochondrion] => 2 ferrocytochrome c [mitochondrion] + pyruvate [cytoplasm]
   Genes: (CYC7 and CYB2) or (CYC1 and CYB2)
   Note: NOTES: MetaNetX ID curated (PR #220)

2. pyruvate carboxylase, EC 6.4.1.1
   ATP + bicarbonate + pyruvate => ADP + H+ + oxaloacetate + phosphate  (cytoplasm)
   Genes: PYC2 or PYC1

3. phosphoenolpyruvate carboxykinase, EC 4.1.1.49
   ATP + oxaloacetate => ADP + CO2 + phosphoenolpyruvate  (cytoplasm)
   Genes: PCK1

4. pyruvate kinase, EC 2.7.1.40
   ADP + H+ + phosphoenolpyruvate => ATP + pyruvate  (cytoplasm)
   Genes: CDC19 or PYK2

5. acetyl-CoA synthetase nuclear, EC 6.2.1.1
   acetate + ATP + CoA => acetyl-CoA + AMP + diphosphate  (nucleus)
   Genes: ACS2

6. homocitrate synthase, EC 2.3.3.14
   2-oxoglutarate + acetyl-CoA + H2O => CoA + H+ + homocitrate  (nucleus)
   Genes: LYS21 or LYS20
   Note: NOTES: MetaNetX ID curated (PR #220)

7. aldehyde dehydrogenase (acetylaldehyde, NAD), EC 1.2.1.5
   acetaldehyde + H2O + NAD => acetate + 2 H+ + NADH  (mitochondrion)
   Genes: ALD4

8. acetyl-CoA synthetase, EC 6.2.1.1
   acetate + ATP + CoA => acetyl-CoA + AMP + diphosphate  (mitochondrion)
   Genes: ACS1

9. 2-isopropylmalate synthase, EC 2.3.3.13
   3-methyl-2-oxobutanoate + acetyl-CoA + H2O => 2-isopropylmalate + CoA + H+  (mitochondrion)
   Genes: LEU4

10. acetyl-CoA C-acetyltransferase, EC 2.3.1.9
   2 acetyl-CoA <=> acetoacetyl-CoA + CoA  (mitochondrion)
   Genes: ERG10

11. acetyl-Coa carboxylase, EC 6.3.4.14, 6.4.1.2
   acetyl-CoA + ATP + bicarbonate => ADP + H+ + malonyl-CoA + phosphate  (mitochondrion)
   Genes: HFA1

12. acetyl-CoA hydrolase, EC 3.1.2.1
   acetyl-CoA + H2O => acetate + CoA + H+  (mitochondrion)
   Genes: ACH1

13. succinyl-CoA:acetate CoA transferase, EC 3.1.2.1
   acetate + succinyl-CoA <=> acetyl-CoA + succinate  (mitochondrion)
   Genes: ACH1

14. homocitrate synthase, EC 2.3.3.14
   2-oxoglutarate + acetyl-CoA + H2O => CoA + H+ + homocitrate  (mitochondrion)
   Genes: LYS21 or LYS20
   Note: NOTES: MetaNetX ID curated (PR #220)

15. aldehyde dehydrogenase (acetylaldehyde, NADP), EC 1.2.1.5
   acetaldehyde + H2O + NADP(+) => acetate + 2 H+ + NADPH  (mitochondrion)
   Genes: ALD5 or ALD4

16. aldehyde dehydrogenase (indole-3-acetaldehyde, NAD), EC 1.2.1.5
   H2O + indol-3-ylacetaldehyde + NAD => 2 H+ + indole-3-acetate + NADH  (mitochondrion)
   Genes: ALD4

17. aldehyde dehydrogenase (indole-3-acetaldehyde, NADP), EC 1.2.1.5
   H2O + indol-3-ylacetaldehyde + NADP(+) => 2 H+ + indole-3-acetate + NADPH  (mitochondrion)
   Genes: ALD5 or ALD4

18. Aminobutyraldehyde dehydrogenase, EC 1.2.1.5
   4-aminobutanal + H2O + NAD => gamma-aminobutyrate + 2 H+ + NADH  (mitochondrion)
   Genes: ALD4

19. fumarase, EC 4.2.1.2
   fumarate + H2O <=> (S)-malate  (mitochondrion)
   Genes: FUM1

20. malate dehydrogenase, EC 1.1.1.37
   (S)-malate + NAD => H+ + NADH + oxaloacetate  (mitochondrion)
   Genes: MDH1

21. malic enzyme (NAD), EC 1.1.1.38
   (S)-malate + NAD => CO2 + NADH + pyruvate  (mitochondrion)
   Genes: MAE1

22. pyruvate dehydrogenase, EC 1.2.4.1, 1.8.1.4, 2.3.1.12
   CoA + NAD + pyruvate => acetyl-CoA + CO2 + NADH  (mitochondrion)
   Genes: PDB1 and PDA1 and LPD1 and PDX1 and LAT1

23. malic enzyme (NADP), EC 1.1.1.38
   (S)-malate + NADP(+) => CO2 + NADPH + pyruvate  (mitochondrion)
   Genes: MAE1

24. fumarase, cytoplasmic, EC 4.2.1.2
   fumarate + H2O <=> (S)-malate  (cytoplasm)
   Genes: FUM1

25. malate dehydrogenase, cytoplasmic, EC 1.1.1.37
   (S)-malate + NAD => H+ + NADH + oxaloacetate  (cytoplasm)
   Genes: MDH2

26. glycine cleavage system, EC 1.4.4.2, 1.8.1.4, 2.1.2.10
   L-glycine + NAD + THF => 5,10-methylenetetrahydrofolate + ammonium + CO2 + NADH  (mitochondrion)
   Genes: GCV3 and GCV1 and LPD1 and GCV2

27. hydroxyacylglutathione hydrolase, EC 3.1.2.6
   (R)-S-lactoylglutathione + H2O => (R)-lactate + glutathione + H+  (mitochondrion)
   Genes: GLO4

28. (R)-lactate:ferricytochrome-c 2-oxidoreductase, EC 1.1.2.4, 1.1.99.-
   (R)-lactate + 2 ferricytochrome c => 2 ferrocytochrome c + pyruvate  (mitochondrion)
   Genes: (DLD2 and CYC7) or (DLD2 and CYC1)
   Note: NOTES: MetaNetX ID curated (PR #220)

29. L-lactaldehyde:NADP+ 1-oxidoreductase, EC 1.1.1.-, 1.1.1.21, 1.1.1.265, 1.1.1.283
   H+ + methylglyoxal + NADPH => (S)-lactaldehyde + NADP(+)  (cytoplasm)
   Genes: GRE3 or GRE2

30. aldehyde dehydrogenase (acetaldehyde, NADP), EC 1.2.1.4
   acetaldehyde + H2O + NADP(+) => acetate + 2 H+ + NADPH  (cytoplasm)
   Genes: ALD6

31. acetyl-CoA synthetase, EC 6.2.1.1
   acetate + ATP + CoA => acetyl-CoA + AMP + diphosphate  (cytoplasm)
   Genes: ACS1 or ACS2

32. 2-isopropylmalate synthase, EC 2.3.3.13
   3-methyl-2-oxobutanoate + acetyl-CoA + H2O => 2-isopropylmalate + CoA + H+  (cytoplasm)
   Genes: LEU4 or LEU9

33. acetyl-CoA C-acetyltransferase, EC 2.3.1.9
   2 acetyl-CoA <=> acetoacetyl-CoA + CoA  (cytoplasm)
   Genes: ERG10

34. acetyl-CoA carboxylase, reaction, EC 6.3.4.14
   acetyl-CoA + ATP + bicarbonate => ADP + H+ + malonyl-CoA + phosphate  (cytoplasm)
   Genes: BPL1 and ACC1

35. malate synthase, EC 2.3.3.9
   acetyl-CoA + glyoxylate + H2O => (S)-malate + CoA + H+  (cytoplasm)
   Genes: DAL7 or MLS1

36. aldehyde dehydrogenase (indole-3-acetaldehyde, NADP), EC 1.2.1.4
   H2O + indol-3-ylacetaldehyde + NADP(+) => 2 H+ + indole-3-acetate + NADPH  (cytoplasm)
   Genes: ALD6

37. malate synthase, EC 2.3.3.9
   acetyl-CoA + glyoxylate + H2O => (S)-malate + CoA + H+  (peroxisome)
   Genes: MLS1

38. malate dehydrogenase, peroxisomal, EC 1.1.1.37
   (S)-malate + NAD <=> H+ + NADH + oxaloacetate  (peroxisome)
   Genes: MDH3

39. tetrahydrofolate aminomethyltransferase, EC 1.4.4.2, 1.8.1.4, 2.1.2.10
   5,10-methenyl-THF + H2O => 5-formyltetrahydrofolic acid + H+  (mitochondrion)
   Genes: GCV3 and GCV1 and LPD1 and GCV2

40. (R)-lactate:ferricytochrome-c 2-oxidoreductase, EC 1.1.2.4, 1.1.99.-
   (R)-lactate [cytoplasm] + 2 ferricytochrome c [mitochondrion] => 2 ferrocytochrome c [mitochondrion] + pyruvate [cytoplasm]
   Genes: (DLD1 and CYC7) or (DLD1 and CYC1) or (CYC7 and DLD3) or (DLD3 and CYC1)
   Note: NOTES: MetaNetX ID curated (PR #220)

41. glycine-cleavage complex (lipoamide), EC 1.4.4.2, 1.8.1.4, 2.1.2.10
   H+ + L-glycine + lipoamide => CO2 + S(8)-aminomethyldihydrolipoamide  (mitochondrion)
   Genes: GCV3 and GCV1 and LPD1 and GCV2

42. glycine-cleavage system (lipoamide), EC 1.4.4.2, 1.8.1.4, 2.1.2.10
   S(8)-aminomethyldihydrolipoamide + THF => 5,10-methylenetetrahydrofolate + ammonium + dihydrolipoamide  (mitochondrion)
   Genes: GCV3 and GCV1 and LPD1 and GCV2

43. glycine-cleavage complex (lipoamide), EC 1.2.4.2, 1.4.4.2, 1.8.1.4, 2.1.2.10, 2.3.1.61
   dihydrolipoamide + NAD => H+ + lipoamide + NADH  (mitochondrion)
   Genes: (GCV3 and GCV1 and LPD1 and GCV2) or (KGD2 and LPD1 and KGD1)

44. oxoglutarate dehydrogenase (lipoamide), EC 1.2.4.2, 1.8.1.4, 2.3.1.61
   2-oxoglutarate + H+ + lipoamide => CO2 + S(8)-succinyldihydrolipoamide  (mitochondrion)
   Genes: KGD2 and LPD1 and KGD1

45. oxoglutarate dehydrogenase (dihydrolipoamide S-succinyltransferase), EC 1.2.4.2, 1.8.1.4, 2.3.1.61
   CoA + S(8)-succinyldihydrolipoamide => dihydrolipoamide + succinyl-CoA  (mitochondrion)
   Genes: KGD2 and LPD1 and KGD1

46. glycine-cleavage complex (lipoylprotein), EC 1.4.4.2, 1.8.1.4, 2.1.2.10
   L-glycine + lipoylprotein => CO2 + S(8)-aminomethyldihydrolipoylprotein  (mitochondrion)
   Genes: GCV3 and GCV1 and LPD1 and GCV2
   Note: NOTES: model.S(606,395) curated (PR #222)

47. glycine-cleavage complex (lipoylprotein), EC 1.4.4.2, 1.8.1.4, 2.1.2.10
   H+ + S(8)-aminomethyldihydrolipoylprotein + THF => 5,10-methylenetetrahydrofolate + ammonium + dihydrolipoylprotein  (mitochondrion)
   Genes: GCV3 and GCV1 and LPD1 and GCV2
   Note: NOTES: MetaNetX ID curated (PR #220) | KEGG ID curated (PR #220) | model.S(606,396) curated (PR #222)

48. glycine-cleavage complex (lipoylprotein), EC 1.4.4.2, 1.8.1.4, 2.1.2.10
   dihydrolipoylprotein + NAD => H+ + lipoylprotein + NADH  (mitochondrion)
   Genes: GCV3 and GCV1 and LPD1 and GCV2

49. hydroxyacylglutathione hydrolase, EC 3.1.2.6
   (R)-S-lactoylglutathione + H2O => (R)-lactate + glutathione + H+  (cytoplasm)
   Genes: GLO2

50. lactoylglutathione lyase, EC 4.4.1.5
   glutathione + methylglyoxal => (R)-S-lactoylglutathione  (cytoplasm)
   Genes: GLO1